One subsystem of AGORA2 Campylobacter jejuni subsp jejuni RB922, a genome-scale metabolic model of Campylobacter jejuni subsp jejuni RB922, version 2.01: 5 reactions and 4 genes.

1. Alanyl Aminopeptidase (Cys-Gly), EC 3.4.11.1, 3.4.11.2, 3.4.11.23, 3.4.13.-, 3.4.13.18
   L-cysteinylglycine + H2O -> L-cysteine + Glycine  (cytosol)
   Genes: CJMHH2_RS01625 or CJMHH2_RS06465 or CJMHH2_RS02500

2. Gamma-Glutamylcysteine Synthetase, EC 6.3.2.2
   ATP + L-cysteine + L-glutamate -> ADP + gamma-L-Glutamyl-L-cysteine + H+ + phosphate  (cytosol)

3. Glutathione Synthetase, EC 6.3.2.3
   ATP + gamma-L-Glutamyl-L-cysteine + Glycine -> ADP + Reduced glutathione + H+ + phosphate  (cytosol)

4. Gamma-glutamyltransferase, EC 2.3.2.2
   L-cysteinylglycine + L-glutamate -> Reduced glutathione + H2O  (cytosol)

5. trypanothione:hydroperoxide oxidoreductase
   N1,N8-Bis(glutathionyl)spermidine + Hydroperoxide <-> H2O + ROH + Trypanothione disulfide  (cytosol)
   Genes: WP_002854561.1

Subsystem: Glutathione metabolism